Cardiolipin Biosynthesis CL(a-13:0/a-13:0/i-19:0/i-14:0)[rac] (SMP0589004)

Organism: Rattus norvegicus
Category: Metabolite Pathway / Metabolic
Propagated by homology from SMP0356398

Description
Cardiolipin (CL) is an important component of the inner mitochondrial membrane where it constitutes about 20% of the total lipid composition. It is essential for the optimal function of numerous enzymes that are involved in mitochondrial energy metabolism (Wikipedia). Cardiolipin biosynthesis occurs mainly in the mitochondria, but there also exists an alternative synthesis route for CDP-diacylglycerol that takes place in the endoplasmic reticulum. This second route may supplement this pathway. All membrane-localized enzymes are coloured dark green in the image. First, dihydroxyacetone phosphate (or glycerone phosphate) from glycolysis is used by the cytosolic enzyme glycerol-3-phosphate dehydrogenase [NAD(+)] to synthesize sn-glycerol 3-phosphate. Second, the mitochondrial outer membrane enzyme glycerol-3-phosphate acyltransferase esterifies an acyl-group to the sn-1 position of sn-glycerol 3-phosphate to form 1-acyl-sn-glycerol 3-phosphate (lysophosphatidic acid or LPA). Third, the enzyme 1-acyl-sn-glycerol-3-phosphate acyltransferase converts LPA into phosphatidic acid (PA or 1,2-diacyl-sn-glycerol 3-phosphate) by esterifying an acyl-group to the sn-2 position of the glycerol backbone. PA is then transferred to the inner mitochondrial membrane to continue cardiolipin synthesis. Fourth, magnesium-dependent phosphatidate cytidylyltransferase catalyzes the conversion of PA into CDP-diacylglycerol. Fifth, CDP-diacylglycerol--glycerol-3-phosphate 3-phosphatidyltransferase synthesizes phosphatidylglycerophosphate (PGP). Sixth, phosphatidylglycerophosphatase and protein-tyrosine phosphatase dephosphorylates PGP to form phosphatidylglycerol (PG). Last, cardiolipin synthase catalyzes the synthesis of cardiolipin by transferring a phosphatidyl group from a second CDP-diacylglycerol to PG. It requires a divalent metal cation cofactor.

References
PMID 15057822, PMID 22673903, PMID 15489334, PMID 15632090